One subsystem of Listeria_grayi_DSM_20601 (opencobra/cobratoolbox), a genome-scale metabolic model of Listeria grayi DSM 20601: 7 reactions and 8 genes.

- 2-Oxoglutarate + D-alanine <=> pyruvate + D-Glutamate in the cytosol. D-alanine transaminase (EC 2.6.1.21), encoded by 525367.9.peg.254.
- D-Glutamate <=> L-glutamate(1-) in the cytosol. glutamate racemase (EC 5.1.1.3), encoded by 525367.9.peg.138.
- ATP + L-glutamate(1-) + Ammonium => H+ + phosphate + ADP + L-glutamine in the cytosol. glutamine synthetase (EC 6.3.1.2), encoded by 525367.9.peg.209.
- NADP+ + 2 L-glutamate(1-) <=> H+ + NADPH + 2-Oxoglutarate + L-glutamine in the cytosol. L-Glutamate:NADP+ oxidoreductase (transaminating), encoded by 525367.9.peg.2431 and 525367.9.peg.2432 and 525367.9.peg.2433.
- NADP+ + H2O + L-glutamate(1-) <=> H+ + NADPH + 2-Oxoglutarate + Ammonium in the cytosol. glutamate dehydrogenase (NADP) (EC 1.4.1.13, 1.4.1.3, 1.4.1.4), encoded by 525367.9.peg.1479.
- H+ + NADPH + 2-Oxoglutarate + L-glutamine => NADP+ + 2 L-glutamate(1-) in the cytosol. glutamate synthase (NADPH) (EC 1.4.1.13), encoded by 525367.9.peg.2431 or 525367.9.peg.2432 or 525367.9.peg.2433.
- H+ + L-glutamate(1-) => CO2 + 4-Aminobutanoate in the cytosol. Glutamate Decarboxylase (EC 4.1.1.15), encoded by 525367.9.peg.2319.

Subsystem: Glutamate metabolism